Pentose phosphate pathway in Lactobacillus reuteri CF48 3A
Subsystem of AGORA2 Lactobacillus reuteri CF48 3A, a genome-scale metabolic model of Lactobacillus reuteri CF48 3A, version 2.01. It holds 20 reactions and 20 genes.
Reactions are grouped by the subsystem they have in other AGORA2 strains.

1. Deoxyribokinase (DRBK), EC 2.7.1.15
   ATP + 2-deoxy-D-ribose -> 2-deoxy-D-ribose 5-phosphate(2-) + ADP + H+  (cytoplasm)
   Genes: 525341.3.peg.487 and 525341.3.peg.770

2. 2-Deoxy-D-ribose-5-phosphate acetaldehyde-lyase (DRPAr), EC 4.1.2.4
   2-deoxy-D-ribose 5-phosphate(2-) <-> Acetaldehyde + Glyceraldehyde 3-phosphate  (cytoplasm)
   Genes: 525341.3.peg.226 or 525341.3.peg.311

3. 2-Deoxy-D-Ribose 1-Phosphate 1, 5-Phosphomutase Ec:5.4.2.7 (r0570)
   2-Deoxy-D-ribose 1-phosphate <-> 2-deoxy-D-ribose 5-phosphate(2-)  (cytoplasm)
   Genes: 525341.3.peg.1117 or 525341.3.peg.312

4. Sedoheptulose 1,7-bisphosphate D-glyceraldehyde-3-phosphate-lyase (FBA3), EC 4.1.2.13
   Sedoheptulose 1,7-bisphosphate <-> Dihydroxyacetone phosphate + D-Erythrose 4-phosphate  (cytoplasm)
   Genes: 525341.3.peg.1058

5. beta-D-Glucose-6-phosphateNADP+ 1-oxoreductase (G6PBDH), EC 1.1.1.49
   beta-D-glucose 6-phosphate + NADP+ <-> 6-phospho-D-glucono-1,5-lactone + H+ + NADPH  (cytoplasm)
   Genes: 525341.3.16_46.peg

6. 6-Phosphogluconolactonase (PGL), EC 3.1.1.31
   6-phospho-D-glucono-1,5-lactone + H2O -> 6-Phospho-D-gluconate + H+  (cytoplasm)
   Genes: 525341.3.1434_32.peg

7. Phosphogluconate Dehydrogenase (GND), EC 1.1.1.351, 1.1.1.44
   6-Phospho-D-gluconate + NADP+ -> CO2 + NADPH + D-ribulose 5-phosphate(2-)  (cytoplasm)
   Genes: 525341.3.15_18.peg

8. Ribulose 5-Phosphate 3-Epimerase (RPE), EC 5.1.3.1
   D-ribulose 5-phosphate(2-) <-> D-xylulose 5-phosphate(2-)  (cytoplasm)
   Genes: 525341.3.peg.1665

9. D-Xylulose 5-phosphate D-glyceraldehyde-3-phosphate-lyase (XU5PG3PL), EC 4.1.2.22
   phosphate + D-xylulose 5-phosphate(2-) -> Acetyl phosphate + Glyceraldehyde 3-phosphate + H2O  (cytoplasm)
   Genes: 525341.3.peg.98

10. Ribose-5-Phosphate Isomerase (RPI), EC 5.3.1.6
   alpha-D-Ribose 5-phosphate <-> D-ribulose 5-phosphate(2-)  (cytoplasm)
   Genes: 525341.3.428_39.peg

11. glucose 6-phosphate dehydrogenase (G6PDH2)
   D-Glucose 6-phosphate + NADP+ -> 6-phospho-D-glucono-1,5-lactone + H+ + NADPH  (cytoplasm)
   Genes: 525341.3.16_46.peg

12. gluconokinase (GNK), EC 2.7.1.12
   ATP + D-gluconate -> 6-Phospho-D-gluconate + ADP + H+  (cytoplasm)
   Genes: 525341.3.peg.835 or 525341.3.peg.896

13. beta-D-Glucose:NAD+ 1-oxoreductase (GNOX), EC 1.1.1.47
   beta D-glucose + NAD+ <-> Gluconolactone + H+ + NADH  (cytoplasm)
   Genes: 525341.3.123_16.peg

14. beta-D-Glucose:NADP+ 1-oxoreductase (GNOXy), EC 1.1.1.47
   beta D-glucose + NADP+ <-> Gluconolactone + H+ + NADPH  (cytoplasm)
   Genes: 525341.3.123_16.peg

15. Phosphopentomutase (PPM), EC 5.4.2.-, 5.4.2.2, 5.4.2.7
   alpha-D-Ribose 1-phosphate <-> alpha-D-Ribose 5-phosphate  (cytoplasm)
   Genes: 525341.3.peg.1117 or 525341.3.peg.312

16. Phosphoribosylpyrophosphate Synthetase (PRPPS), EC 2.7.6.1
   ATP + alpha-D-Ribose 5-phosphate <-> AMP + H+ + 5-Phospho-alpha-D-ribose 1-diphosphate  (cytoplasm)
   Genes: 525341.3.peg.1074 or 525341.3.peg.1403

17. Ribokinase (RBK), EC 2.7.1.15
   ATP + D-ribose -> ADP + H+ + alpha-D-Ribose 5-phosphate  (cytoplasm)
   Genes: 525341.3.peg.487 and 525341.3.peg.770

18. D-Ribulokinase (RBK_D), EC 2.7.1.47
   ATP + D-ribulose -> ADP + H+ + D-ribulose 5-phosphate(2-)  (cytoplasm)
   Genes: 525341.3.peg.1784

19. L-ribulokinase (L-ribulose) (RBK_L1), EC 2.7.1.16
   ATP + L-Ribulose -> ADP + H+ + L-Ribulose 5-phosphate  (cytoplasm)
   Genes: 525341.3.peg.1784

20. Xylulokinase (XYLK), EC 2.7.1.17
   ATP + D-xylulose -> ADP + H+ + D-xylulose 5-phosphate(2-)  (cytoplasm)
   Genes: 525341.3.peg.469